AGORA2 Enterococcus faecalis TX2134: Squalene and cholesterol synthesis
Organism: Enterococcus faecalis TX2134
5 reactions and 5 genes.

reaction | equation | compartment | EC | gene rule | PMID
HMGCOAS: Hydroxymethylglutaryl CoA synthase | CoA + H+ + Hydroxymethylglutaryl-CoA <=> Acetoacetyl-CoA + Acetyl-CoA + H2O | cytosol | 2.3.3.10 | 749518.3.peg.2907 | -
MEVK1c: Mevalonate Kinase (ATP) Cytosol | ATP + (R)-mevalonate => (R)-5-phosphonatomevalonate(3-) + ADP + H+ | cytosol | - | 749518.3.peg.852 | -
PMEVKc: Phosphomevalonate Kinase, Cytosol | (R)-5-phosphonatomevalonate(3-) + ATP => (R)-5-Diphosphomevalonate + ADP | cytosol | - | 749518.3.peg.850 | -
DPMVDc: Diphosphomevalonate Decarboxylase, Cytosol | (R)-5-Diphosphomevalonate + ATP => ADP + CO2 + Isopentenyl diphosphate + phosphate | cytosol | - | 749518.3.peg.851 | -
IPDDI: Isopentenyl-Diphosphate D-Isomerase | Isopentenyl diphosphate <=> Dimethylallyl diphosphate | cytosol | 5.3.3.2 | 749518.3.peg.849 | -

Genes: 749518.3.peg.851, 749518.3.peg.2907, 749518.3.peg.849, 749518.3.peg.852, 749518.3.peg.850